Pathway: Integrated stress response (ISR) signaling pathway - Clostridium acetobutylicum DSM 1731
KEGG pathway cae04156
Organism: Clostridium acetobutylicum DSM 1731 (Prokaryotes > Bacteria > Clostridia > Clostridium)
Derived from the reference map by orthology, which does not show that the pathway is active here.
Class: Cellular Processes > Cell growth and death

[Genes]
* htpG (SMB_G3352): heat shock protein 90 [K04079]
* SMB_t001: tRNA-Met [K14230]
* SMB_t057: tRNA-Met [K14230]
* SMB_t059: tRNA-Met [K14230]
* SMB_t060: tRNA-Met [K14230]
* SMB_G0482: HSP70/DnaK family protein [K04043]
* dnaK (SMB_G0483): molecular chaperone DnaK [K04043]
* dnaK (SMB_G1303): molecular chaperone DnaK [K04043]
* groL (SMB_G2738): chaperonin GroEL [K04077; EC 5.6.1.7]
